A KEGG organism pathway
Organism: Centruroides sculpturatus (bark scorpion) (Eukaryotes > Animals > other Arthropods > Chelicerates)
Derived from the reference map by orthology, which does not show that the pathway is active here.

## Reaction sequence 1
(1) ADP => dADP. dADP + Thioredoxin disulfide + H2O <=> Thioredoxin + ADP (R02017, EC 1.17.4.1). Catalysed by ribonucleoside-diphosphate reductase subunit M1: 111623540, 111639177; ribonucleoside-diphosphate reductase subunit M2: RnrS (111631820).
(2) dADP <=> dATP. ATP + dADP <=> ADP + dATP (R01137, EC 2.7.4.6). Catalysed by nucleoside-diphosphate kinase: awd (111621065), 111621711, nmdyn-D7 (111636087).
(3) New starting compound: GDP => dGDP. dGDP + Thioredoxin disulfide + H2O <=> GDP + Thioredoxin (R02019, EC 1.17.4.1). Catalysed by ribonucleoside-diphosphate reductase subunit M1: 111623540, 111639177; ribonucleoside-diphosphate reductase subunit M2: RnrS.
(4) dGDP <=> dGTP. ATP + dGDP <=> ADP + dGTP (R01857, EC 2.7.4.6). Catalysed by nucleoside-diphosphate kinase: awd, 111621711, nmdyn-D7.
(5) New starting compound: CDP => dCDP. dCDP + Thioredoxin disulfide + H2O <=> Thioredoxin + CDP (R02024, EC 1.17.4.1). Catalysed by ribonucleoside-diphosphate reductase subunit M1: 111623540, 111639177; ribonucleoside-diphosphate reductase subunit M2: RnrS.
(6) dCDP <=> dCTP. ATP + dCDP <=> ADP + dCTP (R02326, EC 2.7.4.6). Catalysed by nucleoside-diphosphate kinase: awd, 111621711, nmdyn-D7.
(7) New starting compound: UDP <=> dUDP. dUDP + Thioredoxin disulfide + H2O <=> Thioredoxin + UDP (R02018, EC 1.17.4.1). Catalysed by ribonucleoside-diphosphate reductase subunit M1: 111623540, 111639177; ribonucleoside-diphosphate reductase subunit M2: RnrS.
(8) dUDP <=> dUTP. ATP + dUDP <=> ADP + dUTP (R02331, EC 2.7.4.6). Catalysed by nucleoside-diphosphate kinase: awd, 111621711, nmdyn-D7.

## Reaction sequence 2
(1) UDP <=> dUDP. Reaction R02018 (111623540, 111639177, RnrS), as in step 7 of reaction sequence 1.
(2) dUDP <=> dUTP. Reaction R02331 (awd, 111621711, nmdyn-D7), as in step 8 of reaction sequence 1.
(3) dUTP => dUMP. dUTP + H2O <=> dUMP + Diphosphate (R02100, EC 3.6.1.23). Catalysed by dUTP diphosphatase: 111615333, 111616546, 111619263, 111626266, 111631455, 111632006, 111636498, 111637569, 111638942.
(4) dUMP => dTMP. dUMP + 5,10-Methylenetetrahydrofolate <=> Dihydrofolate + dTMP (R02101, EC 2.1.1.45). Catalysed by thymidylate synthase: 111634947.
(5) dTMP => dTDP. ATP + dTMP <=> ADP + dTDP (R02094, EC 2.7.4.9). Catalysed by dTMP kinase: 111634278.
(6) dTDP <=> dTTP. ATP + dTDP <=> ADP + dTTP (R02093, EC 2.7.4.6). Catalysed by nucleoside-diphosphate kinase: awd, 111621711, nmdyn-D7.

## Reaction sequence 3
(1) IMP => N6-(1,2-Dicarboxyethyl)-AMP. GTP + IMP + L-Aspartate <=> GDP + Orthophosphate + N6-(1,2-Dicarboxyethyl)-AMP (R01135, EC 6.3.4.4). Catalysed by adenylosuccinate synthase: Adss (111623079).
(2) N6-(1,2-Dicarboxyethyl)-AMP => AMP. N6-(1,2-Dicarboxyethyl)-AMP <=> Fumarate + AMP (R01083, EC 4.3.2.2). Catalysed by adenylosuccinate lyase: 111618830, Adsl (111632597).
(3) AMP <=> ADP. ATP + AMP <=> 2 ADP (R00127, EC 2.7.4.3). Catalysed by adenylate kinase: 111618358, 111618366, 111621970, Ak2 (111636805), 111636806, 111636809; adenylate kinase: Ak6 (111620328). Alternatively: Nucleoside triphosphate + AMP <=> NDP + ADP (R00333, EC 2.7.4.10). Catalysed by nucleoside-triphosphate--adenylate kinase: Ak3 (111632706).
(4) ADP <=> ATP. ATP + NDP <=> ADP + Nucleoside triphosphate (R00331, EC 2.7.4.6). Catalysed by nucleoside-diphosphate kinase: awd, 111621711, nmdyn-D7.

## Reaction sequence 4
(1) IMP => Xanthosine 5'-phosphate. IMP + NAD+ + H2O <=> Xanthosine 5'-phosphate + NADH + H+ (R01130, EC 1.1.1.205). Catalysed by IMP dehydrogenase: 111615680, 111622535.
(2) Xanthosine 5'-phosphate => GMP. ATP + Xanthosine 5'-phosphate + Ammonia <=> AMP + Diphosphate + GMP (R01230, EC 6.3.5.2). Catalysed by GMP synthase (glutamine-hydrolysing): bur (111636178). Alternatively: ATP + Xanthosine 5'-phosphate + L-Glutamine + H2O <=> AMP + Diphosphate + GMP + L-Glutamate (R01231, EC 6.3.5.2). Catalysed by GMP synthase (glutamine-hydrolysing): bur.
(3) GMP <=> GDP. ATP + GMP <=> ADP + GDP (R00332, EC 2.7.4.8). Catalysed by guanylate kinase: 111627200, 111636787.
(4) GDP <=> GTP. ATP + GDP <=> ADP + GTP (R00330, EC 2.7.4.6). Catalysed by nucleoside-diphosphate kinase: awd, 111621711, nmdyn-D7.

## Reaction sequence 5
(1) UMP <=> UDP. ATP + UMP <=> ADP + UDP (R00158, EC 2.7.4.14). Catalysed by UMP-CMP kinase: 111619101, 111622574.
(2) UDP <=> UTP. ATP + UDP <=> ADP + UTP (R00156, EC 2.7.4.6). Catalysed by nucleoside-diphosphate kinase: awd, 111621711, nmdyn-D7.
(3) UTP => CTP. ATP + UTP + Ammonia <=> ADP + Orthophosphate + CTP (R00571, EC 6.3.4.2). Catalysed by CTP synthase: 111617851, 111637499. Alternatively: ATP + UTP + L-Glutamine + H2O <=> ADP + Orthophosphate + CTP + L-Glutamate (R00573, EC 6.3.4.2). Catalysed by CTP synthase: 111617851, 111637499.
(4) CTP <=> CDP. ATP + CDP <=> ADP + CTP (R00570, EC 2.7.4.6). Catalysed by nucleoside-diphosphate kinase: awd, 111621711, nmdyn-D7.

## Reaction sequence 6 (genes listed for only part of it)
(1) AMP => IMP. AMP + H2O <=> IMP + Ammonia (R00181, EC 3.5.4.6). Catalysed by AMP deaminase: 111628338.
(2) IMP => Inosine. IMP + H2O <=> Inosine + Orthophosphate (R01126, EC 3.1.3.5). Catalysed by 5'-nucleotidase: Nt5b (111622516), 111624670, 111626654; 5'-nucleotidase: 111632912, 111636044.
(3) From the substrate of step 1: AMP => Adenosine. AMP + H2O <=> Adenosine + Orthophosphate (R00183, EC 3.1.3.5). Catalysed by 5'-nucleotidase: Nt5b, 111624670, 111626654; 5'-nucleotidase: 111632912, 111636044.
(4) Adenosine => Inosine. Adenosine + H2O <=> Inosine + Ammonia (R01560, EC 3.5.4.4). Catalysed by adenosine deaminase: 111635095.
(5) Inosine <=> Hypoxanthine. Inosine + Orthophosphate <=> Hypoxanthine + alpha-D-Ribose 1-phosphate (R01863, EC 2.4.2.1). Catalysed by purine-nucleoside phosphorylase: 111615656.
(6) Hypoxanthine => Xanthine. Reaction R01768 or R01769. No gene is listed for this step.
(7) Xanthine => Urate. Reaction R02103 or R02107. No gene is listed for this step.

## Reaction sequence 7 (genes listed for only part of it)
(1) GMP => Guanosine. GMP + H2O <=> Guanosine + Orthophosphate (R01227, EC 3.1.3.5). Catalysed by 5'-nucleotidase: Nt5b, 111624670, 111626654; 5'-nucleotidase: 111632912, 111636044.
(2) Guanosine <=> Guanine. Guanosine + Orthophosphate <=> Guanine + alpha-D-Ribose 1-phosphate (R02147, EC 2.4.2.1). Catalysed by purine-nucleoside phosphorylase: 111615656.
(3) Guanine => Xanthine. Reaction R01676. No gene is listed for this step.
(4) Xanthine => Urate. Reaction R02103 or R02107. No gene is listed for this step.

## Further reactions
  Adenine <=> AMP. AMP + Diphosphate <=> Adenine + 5-Phospho-alpha-D-ribose 1-diphosphate (R00190, EC 2.4.2.7). Catalysed by adenine phosphoribosyltransferase: 111637530.
  Hypoxanthine => IMP. IMP + Diphosphate <=> Hypoxanthine + 5-Phospho-alpha-D-ribose 1-diphosphate (R01132, EC 2.4.2.8). Catalysed by hypoxanthine phosphoribosyltransferase: 111619438, 111642177.
  GDP => GMP. GDP + H2O <=> GMP + Orthophosphate (R00328, EC 3.6.1.6). Catalysed by ectonucleoside triphosphate diphosphohydrolase 5/6: 111623391; soluble calcium-activated nucleotidase 1: 111631433; ectonucleoside triphosphate diphosphohydrolase 4: 111620477.
  GMP => IMP. IMP + Ammonia + NADP+ <=> GMP + NADPH + H+ (R01134, EC 1.7.1.7). Catalysed by GMP reductase: 111637199.
  dGMP => Deoxyguanosine. dGMP + H2O <=> Deoxyguanosine + Orthophosphate (R01968, EC 3.1.3.5, 3.1.3.89). Catalysed by 5'-nucleotidase: Nt5b, 111624670, 111626654; 5'-deoxynucleotidase: 111619007; 5'-nucleotidase: 111632912, 111636044.
  Deoxyguanosine <=> Guanine. Deoxyguanosine + Orthophosphate <=> Guanine + 2-Deoxy-D-ribose 1-phosphate (R01969, EC 2.4.2.1). Catalysed by purine-nucleoside phosphorylase: 111615656.
  Guanine => GMP. GMP + Diphosphate <=> Guanine + 5-Phospho-alpha-D-ribose 1-diphosphate (R01229, EC 2.4.2.8). Catalysed by hypoxanthine phosphoribosyltransferase: 111619438, 111642177.
  dGMP <=> dGDP. ATP + dGMP <=> ADP + dGDP (R02090, EC 2.7.4.8). Catalysed by guanylate kinase: 111627200, 111636787.
  UMP => Uridine. UMP + H2O <=> Uridine + Orthophosphate (R00963, EC 3.1.3.5). Catalysed by 5'-nucleotidase: Nt5b, 111624670, 111626654; 5'-nucleotidase: 111632912, 111636044.
  Uridine => UMP. ATP + Uridine <=> ADP + UMP (R00964, EC 2.7.1.48). Catalysed by uridine kinase: Uck (111619131), l(2)k01209 (111631825).
  Uridine => UMP. GTP + Uridine <=> GDP + UMP (R00968, EC 2.7.1.48). Catalysed by uridine kinase: Uck, l(2)k01209.
  Uridine <=> Uracil. Uridine + Orthophosphate <=> Uracil + alpha-D-Ribose 1-phosphate (R01876, EC 2.4.2.3). Catalysed by uridine phosphorylase: 111640748, 111640750, 111640751.
  CMP => Cytidine. CMP + H2O <=> Cytidine + Orthophosphate (R00511, EC 3.1.3.5). Catalysed by 5'-nucleotidase: Nt5b, 111624670, 111626654; 5'-nucleotidase: 111632912, 111636044.
  Cytidine => CMP. ATP + Cytidine <=> ADP + CMP (R00513, EC 2.7.1.48). Catalysed by uridine kinase: Uck, l(2)k01209.
  CMP <=> CDP. ATP + CMP <=> ADP + CDP (R00512, EC 2.7.4.14). Catalysed by UMP-CMP kinase: 111619101, 111622574.
  Cytidine => CMP. GTP + Cytidine <=> GDP + CMP (R00517, EC 2.7.1.48). Catalysed by uridine kinase: Uck, l(2)k01209.
  Cytidine => Uridine. Cytidine + H2O <=> Uridine + Ammonia (R01878, EC 3.5.4.5). Catalysed by cytidine deaminase: 111630518.
  dCTP => dCMP. dCTP + H2O <=> dCMP + Diphosphate (R01668, EC 3.6.1.12). Catalysed by dCTP diphosphatase: 111618405.
  dCMP => dUMP. dCMP + H2O <=> dUMP + Ammonia (R01663, EC 3.5.4.12). Catalysed by dCMP deaminase: 111613633.
  dUMP => dUDP. ATP + dUMP <=> ADP + dUDP (R02098, EC 2.7.4.9). Catalysed by dTMP kinase: 111634278.
  dUMP => Deoxyuridine. dUMP + H2O <=> Deoxyuridine + Orthophosphate (R02102, EC 3.1.3.5, 3.1.3.89). Catalysed by 5'-nucleotidase: Nt5b, 111624670, 111626654; 5'-deoxynucleotidase: 111619007; 5'-nucleotidase: 111632912, 111636044.
  Deoxyuridine => dUMP. ATP + Deoxyuridine <=> ADP + dUMP (R02099, EC 2.7.1.21). Catalysed by thymidine kinase: 111638830.
  dCMP => Deoxycytidine. dCMP + H2O <=> Deoxycytidine + Orthophosphate (R01664, EC 3.1.3.5, 3.1.3.89). Catalysed by 5'-nucleotidase: Nt5b, 111624670, 111626654; 5'-deoxynucleotidase: 111619007; 5'-nucleotidase: 111632912, 111636044.
  dCMP <=> dCDP. ATP + dCMP <=> ADP + dCDP (R01665, EC 2.7.4.14). Catalysed by UMP-CMP kinase: 111619101, 111622574.
  Deoxycytidine => Deoxyuridine. Deoxycytidine + H2O <=> Deoxyuridine + Ammonia (R02485, EC 3.5.4.5). Catalysed by cytidine deaminase: 111630518.
  dTMP => Thymidine. dTMP + H2O <=> Thymidine + Orthophosphate (R01569, EC 3.1.3.5, 3.1.3.89). Catalysed by 5'-nucleotidase: Nt5b, 111624670, 111626654; 5'-deoxynucleotidase: 111619007; 5'-nucleotidase: 111632912, 111636044.
  Thymidine => dTMP. ATP + Thymidine <=> ADP + dTMP (R01567, EC 2.7.1.21). Catalysed by thymidine kinase: 111638830.
  Thymidine <=> Thymine. Thymidine + Orthophosphate <=> Thymine + 2-Deoxy-D-ribose 1-phosphate (R01570, EC 2.4.2.4). Catalysed by thymidine phosphorylase: 111639552.
  dTTP => dTMP. dTTP + H2O <=> dTMP + Diphosphate (R11323, EC 3.6.1.9). Catalysed by ectonucleotide pyrophosphatase/phosphodiesterase family member 1/3: 111620566, 111635281.
  Adenosine <=> AMP. ATP + Adenosine <=> ADP + AMP (R00185, EC 2.7.1.20). Catalysed by adenosine kinase: Adk2 (111632972).
  Adenosine <=> Adenine. Adenosine + Orthophosphate <=> Adenine + alpha-D-Ribose 1-phosphate (R01561, EC 2.4.2.1). Catalysed by purine-nucleoside phosphorylase: 111615656.
  Xanthine => Xanthosine 5'-phosphate. Xanthosine 5'-phosphate + Diphosphate <=> Xanthine + 5-Phospho-alpha-D-ribose 1-diphosphate (R02142, EC 2.4.2.8). Catalysed by hypoxanthine phosphoribosyltransferase: 111619438, 111642177.
  Xanthosine 5'-phosphate => Xanthosine. Xanthosine 5'-phosphate + H2O <=> Xanthosine + Orthophosphate (R02719, EC 3.1.3.5). Catalysed by 5'-nucleotidase: Nt5b, 111624670, 111626654; 5'-nucleotidase: 111632912, 111636044.
  Xanthosine <=> Xanthine. Xanthosine + Orthophosphate <=> Xanthine + alpha-D-Ribose 1-phosphate (R02297, EC 2.4.2.1). Catalysed by purine-nucleoside phosphorylase: 111615656.
  ATP => ADP. ATP + H2O <=> ADP + Orthophosphate (R00086, EC 3.6.1.15). Catalysed by nucleoside-triphosphatase: 111631535.
  ATP => AMP. ATP + H2O <=> AMP + Diphosphate (R00087, EC 3.6.1.9). Catalysed by ectonucleotide pyrophosphatase/phosphodiesterase family member 1/3: 111620566, 111635281.
  GTP => GMP. GTP + H2O <=> GMP + Diphosphate (R00426, EC 3.6.1.9). Catalysed by ectonucleotide pyrophosphatase/phosphodiesterase family member 1/3: 111620566, 111635281.
  UTP => UMP. UTP + H2O <=> UMP + Diphosphate (R00662, EC 3.6.1.9). Catalysed by ectonucleotide pyrophosphatase/phosphodiesterase family member 1/3: 111620566, 111635281.
  CTP => CMP. CTP + H2O <=> CMP + Diphosphate (R00515, EC 3.6.1.9). Catalysed by ectonucleotide pyrophosphatase/phosphodiesterase family member 1/3: 111620566, 111635281.
  XTP => Xanthosine 5'-phosphate. XTP + H2O <=> Xanthosine 5'-phosphate + Diphosphate (R02720, EC 3.6.1.66). Catalysed by XTP/dITP diphosphohydrolase: 111617751.
  dIDP <=> dITP. ATP + dIDP <=> ADP + dITP (R03530, EC 2.7.4.6). Catalysed by nucleoside-diphosphate kinase: awd, 111621711, nmdyn-D7.
  dITP => 2'-Deoxyinosine 5'-phosphate. dITP + H2O <=> 2'-Deoxyinosine 5'-phosphate + Diphosphate (R03531, EC 3.6.1.66). Catalysed by XTP/dITP diphosphohydrolase: 111617751.
  2'-Deoxyinosine 5'-phosphate => Deoxyinosine. 2'-Deoxyinosine 5'-phosphate + H2O <=> Deoxyinosine + Orthophosphate (R12958, EC 3.1.3.5, 3.1.3.89). Catalysed by 5'-nucleotidase: Nt5b, 111624670, 111626654; 5'-deoxynucleotidase: 111619007; 5'-nucleotidase: 111632912, 111636044.
  Deoxyinosine <=> Hypoxanthine. Deoxyinosine + Orthophosphate <=> Hypoxanthine + 2-Deoxy-D-ribose 1-phosphate (R02748, EC 2.4.2.1). Catalysed by purine-nucleoside phosphorylase: 111615656.
  dIDP => 2'-Deoxyinosine 5'-phosphate. dIDP + H2O <=> 2'-Deoxyinosine 5'-phosphate + Orthophosphate (R10235, EC 3.6.1.64). Catalysed by U8 snoRNA-decapping enzyme: 111626039, 111626044.
  IDP <=> ITP. ATP + IDP <=> ADP + ITP (R00722, EC 2.7.4.6). Catalysed by nucleoside-diphosphate kinase: awd, 111621711, nmdyn-D7.
  IDP => IMP. IDP + H2O <=> IMP + Orthophosphate (R00961, EC 3.6.1.6, 3.6.1.64). Catalysed by ectonucleoside triphosphate diphosphohydrolase 5/6: 111623391; soluble calcium-activated nucleotidase 1: 111631433; ectonucleoside triphosphate diphosphohydrolase 4: 111620477; U8 snoRNA-decapping enzyme: 111626039, 111626044.
  dAMP <=> dADP. ATP + dAMP <=> ADP + dADP (R01547, EC 2.7.4.3). Catalysed by adenylate kinase: 111618358, 111618366, 111621970, Ak2, 111636806, 111636809; adenylate kinase: Ak6.
  dAMP => Deoxyadenosine. dAMP + H2O <=> Deoxyadenosine + Orthophosphate (R02088, EC 3.1.3.5, 3.1.3.89). Catalysed by 5'-nucleotidase: Nt5b, 111624670, 111626654; 5'-deoxynucleotidase: 111619007; 5'-nucleotidase: 111632912, 111636044.
  Deoxyadenosine => Deoxyinosine. Deoxyadenosine + H2O <=> Deoxyinosine + Ammonia (R02556, EC 3.5.4.4). Catalysed by adenosine deaminase: 111635095.
  Deoxyadenosine <=> Adenine. Deoxyadenosine + Orthophosphate <=> Adenine + 2-Deoxy-D-ribose 1-phosphate (R02557, EC 2.4.2.1). Catalysed by purine-nucleoside phosphorylase: 111615656.

The pathway described above: Nucleotide metabolism - Centruroides sculpturatus (bark scorpion)
KEGG pathway cscu01232
Class: Pathway map

## Modules complete in this genome
  Adenine ribonucleotide biosynthesis, IMP => ADP,ATP (M00049)
  Guanine ribonucleotide biosynthesis, IMP => GDP,GTP (M00050)
  Pyrimidine ribonucleotide biosynthesis, UMP => UDP/UTP,CDP/CTP (M00052)
  Deoxyribonucleotide biosynthesis, ADP/GDP/CDP/UDP => dATP/dGTP/dCTP/dUTP (M00053)
  Pyrimidine deoxyribonucleotide biosynthesis, UDP => dTTP (M00938)
